Metabolism of xenobiotics by cytochrome P450 in an organism or community that the file does not name
Subsystem of Automatically generated model for Zebrafish-Muscle-het - Zebrafish-Muscle-het (SimonLammmm/ad-pd-retinoid), a genome-scale metabolic model of an organism or community that the file does not name. It holds 16 reactions.
The model file names no subsystems; reactions are grouped by the subsystem or pathway that their identifiers have in BiGG, VMH, KEGG or MetaCyc, so a group may be only a fragment of its pathway.

reaction | equation | compartment | EC | gene rule | PMID
P4502F1r1: naphthalene, NADPH:oxygen oxidoreductase (RH-hydroxylating or -epoxidizing) [endoplasmic reticulum membrane] | NADPH + O2 + H+ + Npthl c ⇌ H2O + NADP+ + (1R,2S)-Naphthalene epoxide | endoplasmic reticulum lumen | 1.14.14.1 | - | -
R1952_r: (1R,2S)-naphthalene 1,2-oxide hydrolase [endoplasmic reticulum membrane] | H2O + (1R,2S)-Naphthalene epoxide ⇌ 1,2-Dihydronaphthalene-1,2-diol | endoplasmic reticulum lumen | 3.3.2.9 | - | -
R1953_r: (1S,2R)-naphthalene 1,2-oxide hydrolase [endoplasmic reticulum membrane] | H2O + (1S,2R)-Naphthalene epoxide ⇌ 1,2-Dihydronaphthalene-1,2-diol | endoplasmic reticulum lumen | 3.3.2.9 | - | -
P4502F1r2r: Naphthalene, NADPH:oxygen oxidoreductase (RH-hydroxylating or -epoxidizing) [endoplasmic reticulum membrane] | NADPH + O2 + H+ + Npthl c ⇌ H2O + NADP+ + (1S,2R)-Naphthalene epoxide | endoplasmic reticulum lumen | 1.14.14.1 | - | -
R2405_c: [cytosol] | Aflatoxin B1 dialdehyde ⇌ 1,2,3,4-Tetrahydro-alpha,7-dihydroxy-beta-(hydroxymethyl)-9-methoxy-3,4-dioxocyclopenta[c][1]benzopyran-6-propanal | cytoplasm | - | - | -
R2407_c: [cytosol] | 1,2,3,4-Tetrahydro-alpha,7-dihydroxy-beta-(hydroxymethyl)-9-methoxy-3,4-dioxocyclopenta[c][1]benzopyran-6-propanal ⇌ 6-[2,3-Dihydroxy-1-(hydroxymethyl)propyl]-1,2-dihydro-7-hydroxy-9-methoxy-cyclopenta[c][1]benzopyran-3,4-dione | cytoplasm | - | - | -
R2408_c: [cytosol] | alpha-(1,2-Dihydroxyethyl)-1,2,3,4-tetrahydro-7-hydroxy-9-methoxy-3,4-dioxocyclopenta[c][1]benzopyran-6-acetaldehyde ⇌ 6-[2,3-Dihydroxy-1-(hydroxymethyl)propyl]-1,2-dihydro-7-hydroxy-9-methoxy-cyclopenta[c][1]benzopyran-3,4-dione | cytoplasm | - | - | -
R2406_c: [cytosol] | Aflatoxin B1 dialdehyde ⇌ alpha-(1,2-Dihydroxyethyl)-1,2,3,4-tetrahydro-7-hydroxy-9-methoxy-3,4-dioxocyclopenta[c][1]benzopyran-6-acetaldehyde | cytoplasm | - | - | -
R2409_c: [endoplasmic reticulum membrane] | NADPH [cytoplasm] + O2 [cytoplasm] + H+ [cytoplasm] + DMBA [cytoplasm] ⇌ H2O [cytoplasm] + NADP+ [cytoplasm] + 1a,11b-Dihydro-4,9-dimethylbenz[a]anthra[3,4-b]oxirene [membrane] | several | 1.14.14.1 | - | -
R2410_r: [endoplasmic reticulum membrane] | NADPH [endoplasmic reticulum lumen] + O2 [endoplasmic reticulum lumen] + H+ [endoplasmic reticulum lumen] + DMBA [endoplasmic reticulum lumen] → H2O [endoplasmic reticulum lumen] + NADP+ [endoplasmic reticulum lumen] + 1a,11b-Dihydro-4,9-dimethylbenz[a]anthra[3,4-b]oxirene [membrane] | several | 1.14.14.1 | - | -
R2415_c: carbonyl reductase [cytosol] | NADPH + H+ + NNK ⇌ NADP+ + NNAL | cytoplasm | 1.1.1.184 | - | -
R2416_c: carbonyl reductase [endoplasmic reticulum membrane] | NADPH + H+ + NNK ⇌ NADP+ + NNAL | cytoplasm | 1.1.1.146, 1.3.1.20 | - | -
R2419_c: [endoplasmic reticulum membrane] | NADPH [cytoplasm] + O2 [cytoplasm] + H+ [cytoplasm] + DMBA [cytoplasm] ⇌ H2O [cytoplasm] + NADP+ [cytoplasm] + 12-Methylbenz[a]anthracene-7-methanol [membrane] | several | 1.14.14.1 | - | -
R2420_r: [endoplasmic reticulum membrane] | NADPH [endoplasmic reticulum lumen] + O2 [endoplasmic reticulum lumen] + H+ [endoplasmic reticulum lumen] + DMBA [endoplasmic reticulum lumen] ⇌ H2O [endoplasmic reticulum lumen] + NADP+ [endoplasmic reticulum lumen] + 12-Methylbenz[a]anthracene-7-methanol [membrane] | several | 1.14.14.1 | - | -
R2421_c: [endoplasmic reticulum membrane] | NADPH [cytoplasm] + O2 [cytoplasm] + H+ [cytoplasm] + DMBA [cytoplasm] ⇌ H2O [cytoplasm] + NADP+ [cytoplasm] + DMBA-5,6-epoxide [membrane] | several | 1.14.14.1 | - | -
R2422_r: [endoplasmic reticulum membrane] | NADPH [endoplasmic reticulum lumen] + O2 [endoplasmic reticulum lumen] + H+ [endoplasmic reticulum lumen] + DMBA [endoplasmic reticulum lumen] ⇌ H2O [endoplasmic reticulum lumen] + NADP+ [endoplasmic reticulum lumen] + DMBA-5,6-epoxide [membrane] | several | 1.14.14.1 | - | -